One subsystem of model_Enovogranatense_root (Grupo-de-Diseno-de-Productos-y-Procesos/GEMs-E.-novogranatense), a genome-scale metabolic model of an organism or community that the file does not name: 6 reactions and 5 genes.
The model file names no subsystems; reactions are grouped by the subsystem or pathway that their identifiers have in BiGG, VMH, KEGG or MetaCyc, so a group may be only a fragment of its pathway.

1. Feruloyl-CoA:tyramine N-(hydroxycinnamoyl)transferase, EC 2.3.1.110
   Feruloyl-CoA + Tyramine ⇌ CoA + H+ + N-Feruloyltyramine  (cytosol)
   Genes: KAJ8759180.1

2. acyl-coa thiolase (c18:1(c9)), EC 3.1.2.-, 3.1.2.2
   H2O + cis-octadec-9-enoyl-coa ⇌ CoA + H+ + Oleate  (compartment x0)
   Genes: KAJ8900490.1 or KAJ8748891.1

3. RXN-1103
   NADPH + O2 + H+ + 4-Coumarate ⇌ H2O + NADP + Caffeate  (cytosol)

4. RXN-1103
   NADPH + O2 + H+ + 4-Coumarate ⇌ H2O + NADP + Caffeate  (r0)

5. RXN-2121, EC 1.1.1.-
   NADP + (9Z)-18-hydroxyoctadec-9-enoate ⇌ NADPH + H+ + 18-Oxooleate  (cytosol)
   Genes: KAJ8899648.1

6. RXN-2122, EC 1.2.1.-
   H2O + NADP + 18-Oxooleate ⇌ NADPH + 2 H+ + 1,18-9Z-octadecenedioic acid  (cytosol)
   Genes: KAJ8759033.1

Genes: KAJ8759180.1, KAJ8900490.1, KAJ8748891.1, KAJ8899648.1, KAJ8759033.1

Subsystem: suberin monomers biosynthesis